One subsystem of Gut microbiome atlas model msp_0273, a genome-scale metabolic model of [Clostridium] sp. CAG:510 (metagenomic species pangenome msp_0273): 162 reactions.
The model file names no subsystems; reactions are grouped by the subsystem or pathway that their identifiers have in BiGG, VMH, KEGG or MetaCyc, so a group may be only a fragment of its pathway.

1. t_Cl
   Cl- [boundary] <-> Cl- [cytosol]

2. t_Sulfate
   Sulfate [boundary] <-> Sulfate [cytosol]

3. t_Cu2+
   Cu2+ [boundary] <-> Cu2+ [cytosol]

4. t_Mg
   Mg [boundary] <-> Mg [cytosol]

5. t_Ca2+
   Ca2+ [boundary] <-> Ca2+ [cytosol]

6. t_NH3
   NH3 [boundary] <-> NH3 [cytosol]

7. t_H2O
   H2O [boundary] <-> H2O [cytosol]

8. t_Biomass
   Biomass [boundary] <-> Biomass [cytosol]

9. t_Butyrate
   Butyrate [boundary] <-> Butyrate [cytosol]

10. t_D-Lactate
   D-Lactate [boundary] <-> D-Lactate [cytosol]

11. t_Ethanol
   Ethanol [boundary] <-> Ethanol [cytosol]

12. t_Formate
   Formate [boundary] <-> Formate [cytosol]

13. t_H2
   H2 [boundary] <-> H2 [cytosol]

14. t_L-Lactate
   L-Lactate [boundary] <-> L-Lactate [cytosol]

15. t_Nitrite
   Nitrite [boundary] <-> Nitrite [cytosol]

16. t_Phosphate
   Phosphate [boundary] <-> Phosphate [cytosol]

17. t_Propionate
   Propionate [boundary] <-> Propionate [cytosol]

18. t_O2
   O2 [boundary] <-> O2 [cytosol]

19. t_D-Glucose
   D-Glucose [boundary] <-> D-Glucose [cytosol]

20. t_CO2
   CO2 [boundary] <-> CO2 [cytosol]

21. t_Acetate
   Acetate [boundary] <-> Acetate [cytosol]

22. t_Succinate
   Succinate [boundary] <-> Succinate [cytosol]

23. t_H2S
   H2S [boundary] <-> H2S [cytosol]

24. t_Fe2
   Fe2+ [boundary] <-> Fe2+ [cytosol]

25. t_fe3
   fe3 [boundary] <-> fe3 [cytosol]

26. t_Acetaldehyde
   Acetaldehyde [boundary] <-> Acetaldehyde [cytosol]

27. t_Adenosine
   Adenosine [boundary] <-> Adenosine [cytosol]

28. t_AMP
   AMP [boundary] <-> AMP [cytosol]

29. t_Amylotriose
   Amylotriose [boundary] <-> Amylotriose [cytosol]

30. t_BIOT
   BIOT [boundary] <-> BIOT [cytosol]

31. t_Choline
   Choline [boundary] <-> Choline [cytosol]

32. t_Cytidine
   Cytidine [boundary] <-> Cytidine [cytosol]

33. t_Cytosine
   Cytosine [boundary] <-> Cytosine [cytosol]

34. t_DAlanine
   D-Alanine [boundary] <-> D-Alanine [cytosol]

35. t_Deoxyadenosine
   Deoxyadenosine [boundary] <-> Deoxyadenosine [cytosol]

36. t_Deoxycytidine
   Deoxycytidine [boundary] <-> Deoxycytidine [cytosol]

37. t_Deoxyguanosine
   Deoxyguanosine [boundary] <-> Deoxyguanosine [cytosol]

38. t_Deoxyinosine
   Deoxyinosine [boundary] <-> Deoxyinosine [cytosol]

39. t_Deoxyuridine
   Deoxyuridine [boundary] <-> Deoxyuridine [cytosol]

40. t_DRibose
   D-Ribose [boundary] <-> D-Ribose [cytosol]

41. t_DSerine
   D-Serine [boundary] <-> D-Serine [cytosol]

42. t_Glycerol
   Glycerol [boundary] <-> Glycerol [cytosol]

43. t_GSH
   GSH [boundary] <-> GSH [cytosol]

44. t_Guanine
   Guanine [boundary] <-> Guanine [cytosol]

45. t_H2S2O3
   H2S2O3 [boundary] <-> H2S2O3 [cytosol]

46. t_Heme
   Heme [boundary] <-> Heme [cytosol]

47. t_Homocysteine
   Homocysteine [boundary] <-> Homocysteine [cytosol]

48. t_HYXN
   HYXN [boundary] <-> HYXN [cytosol]

49. t_Inosine
   Inosine [boundary] <-> Inosine [cytosol]

50. t_LACT
   LACT [boundary] <-> LACT [cytosol]

51. t_LAlanine
   L-Alanine [boundary] <-> L-Alanine [cytosol]

52. t_LArabinose
   L-Arabinose [boundary] <-> L-Arabinose [cytosol]

53. t_LArginine
   L-Arginine [boundary] <-> L-Arginine [cytosol]

54. t_LAsparagine
   L-Asparagine [boundary] <-> L-Asparagine [cytosol]

55. t_LAspartate
   L-Aspartate [boundary] <-> L-Aspartate [cytosol]

56. t_LCysteine
   L-Cysteine [boundary] <-> L-Cysteine [cytosol]

57. t_LGlutamate
   L-Glutamate [boundary] <-> L-Glutamate [cytosol]

58. t_LGlutamine
   L-Glutamine [boundary] <-> L-Glutamine [cytosol]

59. t_LHistidine
   L-Histidine [boundary] <-> L-Histidine [cytosol]

60. t_LInositol
   L-Inositol [boundary] <-> L-Inositol [cytosol]

61. t_LIsoleucine
   L-Isoleucine [boundary] <-> L-Isoleucine [cytosol]

62. t_LLeucine
   L-Leucine [boundary] <-> L-Leucine [cytosol]

63. t_LLysine
   L-Lysine [boundary] <-> L-Lysine [cytosol]

64. t_LMethionine
   L-Methionine [boundary] <-> L-Methionine [cytosol]

65. t_LPhenylalanine
   L-Phenylalanine [boundary] <-> L-Phenylalanine [cytosol]

66. t_LThreonine
   L-Threonine [boundary] <-> L-Threonine [cytosol]

67. t_LTryptophan
   L-Tryptophan [boundary] <-> L-Tryptophan [cytosol]

68. t_LTyrosine
   L-Tyrosine [boundary] <-> L-Tyrosine [cytosol]

69. t_LValine
   L-Valine [boundary] <-> L-Valine [cytosol]

70. t_Maltose
   Maltose [boundary] <-> Maltose [cytosol]

71. t_Niacin
   Niacin [boundary] <-> Niacin [cytosol]

72. t_Ornithine
   Ornithine [boundary] <-> Ornithine [cytosol]

73. t_PPi
   PPi [boundary] <-> PPi [cytosol]

74. t_Pyridoxol
   Pyridoxol [boundary] <-> Pyridoxol [cytosol]

75. t_XAN
   XAN [boundary] <-> XAN [cytosol]

76. t_5Deoxyadenosine
   5'-Deoxyadenosine [boundary] <-> 5'-Deoxyadenosine [cytosol]

77. t_Acetoacetate
   Acetoacetate [boundary] <-> Acetoacetate [cytosol]

78. t_Calomide
   Calomide [boundary] <-> Calomide [cytosol]

79. t_Cbl
   Cbl [boundary] <-> Cbl [cytosol]

80. t_Citrate
   Citrate [boundary] <-> Citrate [cytosol]

81. t_CysGly
   Cys-Gly [boundary] <-> Cys-Gly [cytosol]

82. t_Dulcose
   Dulcose [boundary] <-> Dulcose [cytosol]

83. t_Glycine
   Glycine [boundary] <-> Glycine [cytosol]

84. t_Glycolaldehyde
   Glycolaldehyde [boundary] <-> Glycolaldehyde [cytosol]

85. t_LProline
   L-Proline [boundary] <-> L-Proline [cytosol]

86. t_Maltohexaose
   Maltohexaose [boundary] <-> Maltohexaose [cytosol]

87. t_Methanol
   Methanol [boundary] <-> Methanol [cytosol]

88. t_NAcetylDglucosamine
   N-Acetyl-D-glucosamine [boundary] <-> N-Acetyl-D-glucosamine [cytosol]

89. t_PM
   PM [boundary] <-> PM [cytosol]

90. t_Putrescine
   Putrescine [boundary] <-> Putrescine [cytosol]

91. t_Pyridoxal
   Pyridoxal [boundary] <-> Pyridoxal [cytosol]

92. t_Riboflavin
   Riboflavin [boundary] <-> Riboflavin [cytosol]

93. t_Salicin
   Salicin [boundary] <-> Salicin [cytosol]

94. t_Sorbitol
   Sorbitol [boundary] <-> Sorbitol [cytosol]

95. t_Spermidine
   Spermidine [boundary] <-> Spermidine [cytosol]

96. t_Sucrose
   Sucrose [boundary] <-> Sucrose [cytosol]

97. t_Taurine
   Taurine [boundary] <-> Taurine [cytosol]

98. t_Thiamin
   Thiamin [boundary] <-> Thiamin [cytosol]

99. t_Thymidine
   Thymidine [boundary] <-> Thymidine [cytosol]

100. t_Thyminose
   Thyminose [boundary] <-> Thyminose [cytosol]

101. t_TRHL
   TRHL [boundary] <-> TRHL [cytosol]

102. t_Uracil
   Uracil [boundary] <-> Uracil [cytosol]

103. t_Uridine
   Uridine [boundary] <-> Uridine [cytosol]

104. t_Ursin
   Ursin [boundary] <-> Ursin [cytosol]

105. t_Mn2+
   Mn2+ [boundary] <-> Mn2+ [cytosol]

106. t_Formaldehyde
   Formaldehyde [boundary] <-> Formaldehyde [cytosol]

107. t_Fumarate
   Fumarate [boundary] <-> Fumarate [cytosol]

108. t_Oxidized glutathione
   Oxidized glutathione [boundary] <-> Oxidized glutathione [cytosol]

109. t_Adenine
   Adenine [boundary] <-> Adenine [cytosol]

110. t_Nicotinamide
   Nicotinamide [boundary] <-> Nicotinamide [cytosol]

111. t_4-Hydroxybenzoate
   4-Hydroxybenzoate [boundary] <-> 4-Hydroxybenzoate [cytosol]

112. t_Co2+
   Co2+ [boundary] <-> Co2+ [cytosol]

113. t_D-Glutamate
   D-Glutamate [boundary] <-> D-Glutamate [cytosol]

114. t_Chorismate
   Chorismate [boundary] <-> Chorismate [cytosol]

115. t_Folate
   Folate [boundary] <-> Folate [cytosol]

116. t_N-Acetyl-D-mannosamine
   N-Acetyl-D-mannosamine [boundary] <-> N-Acetyl-D-mannosamine [cytosol]

117. t_Siroheme
   Siroheme [boundary] <-> Siroheme [cytosol]

118. t_Menaquinone 7
   Menaquinone 7 [boundary] <-> Menaquinone 7 [cytosol]

119. NADH dehydrogenase (menaquinone-7 & 4 protons), EC 1.6.5.3
   NADH [cytosol] + 5 H+ [cytosol] + Menaquinone 7 [cytosol] -> NAD [cytosol] + mql7 [cytosol] + 4 H+ [extracellularC]

120. NADH dehydrogenase (Menaquinone 7 & 2 protons)
   NADH [cytosol] + 3 H+ [cytosol] + Menaquinone 7 [cytosol] -> NAD [cytosol] + mql7 [cytosol] + 2 H+ [extracellularC]

121. t_2-Demethylmenaquinone 8
   2-Demethylmenaquinone 8 [boundary] <-> 2-Demethylmenaquinone 8 [cytosol]

122. NADH dehydrogenase (demethylmenaquinone-8 & 3 protons) (periplasm), EC 1.6.5.3
   NADH [cytosol] + 2-Demethylmenaquinone 8 [cytosol] + H+ [extracellularC] -> NAD [cytosol] + 2-Demethylmenaquinol 8 [cytosol]

123. NADH dehydrogenase (demethylmenaquinone-8 & 2.8 protons), EC 1.6.5.3
   NADH [cytosol] + 3.8 H+ [cytosol] + 2-Demethylmenaquinone 8 [cytosol] -> NAD [cytosol] + 2-Demethylmenaquinol 8 [cytosol] + 2.8 H+ [extracellularC]

124. t_Menaquinone 8
   Menaquinone 8 [boundary] <-> Menaquinone 8 [cytosol]

125. NADH dehydrogenase (menaquinone-8 & 3 protons) (periplasm), EC 1.6.5.3
   NADH [cytosol] + 4 H+ [cytosol] + Menaquinone 8 [cytosol] -> NAD [cytosol] + Menaquinol 8 [cytosol] + 3 H+ [extracellularC]

126. NADH dehydrogenase (menaquinone-8 & 2 protons), EC 1.6.5.3
   NADH [cytosol] + 3 H+ [cytosol] + Menaquinone 8 [cytosol] -> NAD [cytosol] + Menaquinol 8 [cytosol] + 2 H+ [extracellularC]

127. t_Ubiquinone-8
   Ubiquinone-8 [boundary] <-> Ubiquinone-8 [cytosol]

128. t_2-Oxobutyrate
   2-Oxobutyrate [boundary] <-> 2-Oxobutyrate [cytosol]

129. t_3MOP
   3MOP [boundary] <-> 3MOP [cytosol]

130. t_ABEE
   ABEE [boundary] <-> ABEE [cytosol]

131. t_Neu5Ac
   Neu5Ac [boundary] <-> Neu5Ac [cytosol]

132. t_Glycerol-3-phosphate
   Glycerol-3-phosphate [boundary] <-> Glycerol-3-phosphate [cytosol]

133. t_H+
   H+ [boundary] <-> H+ [cytosol]

134. t_Nicotinamide ribonucleotide
   Nicotinamide ribonucleotide [boundary] <-> Nicotinamide ribonucleotide [cytosol]

135. t_PAN
   PAN [boundary] <-> PAN [cytosol]

136. t_Pyridoxal phosphate
   Pyridoxal phosphate [boundary] <-> Pyridoxal phosphate [cytosol]

137. t_Zn2+
   Zn2+ [boundary] <-> Zn2+ [cytosol]

138. t_1,2-Diacyl-sn-glycerol dioctadecanoyl
   1,2-Diacyl-sn-glycerol dioctadecanoyl [boundary] <-> 1,2-Diacyl-sn-glycerol dioctadecanoyl [cytosol]

139. t_meso-2,6-Diaminopimelate
   meso-2,6-Diaminopimelate [boundary] <-> meso-2,6-Diaminopimelate [cytosol]

140. t_L-Serine
   L-Serine [boundary] <-> L-Serine [cytosol]

141. t_D-Fructose
   D-Fructose [boundary] <-> D-Fructose [cytosol]

142. t_D-Mannose
   D-Mannose [boundary] <-> D-Mannose [cytosol]

143. t_Arachidonate
   Arachidonate [boundary] <-> Arachidonate [cytosol]

144. t_beta D-Galactose
   beta D-Galactose [boundary] <-> beta D-Galactose [cytosol]

145. t_L-Fucose
   L-Fucose [boundary] <-> L-Fucose [cytosol]

146. t_Arabinan
   Arabinan [boundary] <-> Arabinan [cytosol]

147. t_Starch
   Starch [boundary] <-> Starch [cytosol]

148. t_octanoate
   octanoate [boundary] <-> octanoate [cytosol]

149. t_Melibiose
   Melibiose [boundary] <-> Melibiose [cytosol]

150. t_Linolenate
   Linolenate [boundary] <-> Linolenate [cytosol]

151. t_Amylose
   Amylose [boundary] <-> Amylose [cytosol]

152. t_Linoleate
   Linoleate [boundary] <-> Linoleate [cytosol]

153. t_Raffinose_Melitose
   Melitose [boundary] <-> Melitose [cytosol]

154. t_Isovaleric_acid
   Isovaleric acid [boundary] <-> Isovaleric acid [cytosol]

155. t_H2O2
   H2O2 [boundary] <-> H2O2 [cytosol]

156. t_Nitric_oxide
   NO [boundary] <-> NO [cytosol]

157. NADH dehydrogenase (ubiquinone-8 & 3 protons) (periplasm), EC 1.6.5.3
   NADH [cytosol] + 4 H+ [cytosol] + Ubiquinone-8 [cytosol] -> NAD [cytosol] + Ubiquinol-8 [cytosol] + 3 H+ [extracellularC]

158. NADH:ubiquinone oxidoreductase, EC 1.6.5.3, 1.6.99.3
   QH2 [cytosol] -> Q [cytosol] + 2 H+ [extracellularC]

159. NADH dehydrogenase (ubiquinone-8 & 4 protons), EC 1.6.5.3
   NADH [cytosol] + 5 H+ [cytosol] + Ubiquinone-8 [cytosol] -> NAD [cytosol] + Ubiquinol-8 [cytosol] + 4 H+ [extracellularC]

160. NADH dehydrogenase (methylmenaquinone-7 & 4 protons), EC 1.6.5.3
   NADH [cytosol] + 5 H+ [cytosol] + methylmenaquinone 7 [cytosol] -> NAD [cytosol] + methymenaquinol 7 [cytosol] + 4 H+ [extracellularC]

161. NADH dehydrogenase (ubiquinone-8 & 3.5 protons), EC 1.6.5.3
   NADH [cytosol] + 4.5 H+ [cytosol] + Ubiquinone-8 [cytosol] -> NAD [cytosol] + Ubiquinol-8 [cytosol] + 3.5 H+ [extracellularC]

162. t_Sulfite
   Sulfite [boundary] <-> Sulfite [cytosol]

Subsystem: Transport